Organism: Homo sapiens
Category: Metabolic

Summary
A triglyceride (TG, triacylglycerol, TAG, or triacylglyceride) is an ester derived from glycerol and three fatty acids. Triglycerides are the main constituents of body fat in humans and other animals, as well as vegetable fat. They are also present in the blood to enable the bidirectional transference of adipose fat and blood glucose from the liver, and are a major component of human skin oils. (Wikipedia) De novo biosynthesis of triglycerides is also known as the phosphatidic acid pathway, and it is mainly associated with the liver and adipose tissue. All membrane-localized enzymes are coloured dark green in the image. First, dihydroxyacetone phosphate (or glycerone phosphate) from glycolysis is used by the cytosolic enzyme glycerol-3-phosphate dehydrogenase [NAD(+)] to synthesize sn-glycerol 3-phosphate. Second, the mitochondrial outer membrane enzyme glycerol-3-phosphate acyltransferase esterifies an acyl-group to the sn-1 position of sn-glycerol 3-phosphate to form 1-acyl-sn-glycerol 3-phosphate (lysophosphatidic acid or LPA). The next three steps are localized to the endoplasmic reticulum membrane. The enzyme 1-acyl-sn-glycerol-3-phosphate acyltransferase converts LPA into phosphatidic acid (1,2-diacyl-sn-glycerol 3-phosphate) by esterifying an acyl-group to the sn-2 position of the glycerol backbone. Next, magnesium-dependent phosphatidate phosphatase catalyzes the conversion of phosphatidic acid into diacylglycerol. Last, the enzyme diacylglycerol O-acyltransferase synthesizes triacylglycerol from diacylglycerol and a fatty acyl-CoA.

Proteins
Glycerol-3-phosphate acyltransferase 1, mitochondrial (GPAM, Q9HCL2); Glycerol-3-phosphate dehydrogenase [NAD(+)], cytoplasmic (GPD1, P21695); 1-acyl-sn-glycerol-3-phosphate acyltransferase alpha (AGPAT1, Q99943); Diacylglycerol O-acyltransferase 1 (DGAT1, O75907); Phosphatidate phosphatase LPIN1 (LPIN1, Q14693)

Metabolites
Anteisopentadecanoyl-CoA; Coenzyme A; DG(i-22:0/a-15:0/0:0); Dihydroxyacetone phosphate; Glycerol 3-phosphate; Hydrogen Ion; Isodocosanoyl-CoA; LPA(i-22:0/0:0); NAD; NADH; PA(i-22:0/a-15:0); Pentadecanoyl-CoA; Phosphate; TG(i-22:0/a-15:0/15:0); Water

Reactions
1. NADH + Dihydroxyacetone phosphate + Hydrogen Ion => NAD + Glycerol 3-phosphate; catalysed by Glycerol-3-phosphate dehydrogenase [NAD(+)], cytoplasmic (GPD1)
2. Isodocosanoyl-CoA + Glycerol 3-phosphate => Coenzyme A + LPA(i-22:0/0:0); catalysed by Glycerol-3-phosphate acyltransferase 1, mitochondrial (GPAM)
3. Anteisopentadecanoyl-CoA + LPA(i-22:0/0:0) => Coenzyme A + PA(i-22:0/a-15:0); catalysed by 1-acyl-sn-glycerol-3-phosphate acyltransferase alpha (AGPAT1)
4. Water + PA(i-22:0/a-15:0) => DG(i-22:0/a-15:0/0:0) + Phosphate; catalysed by Phosphatidate phosphatase LPIN1 (LPIN1)
5. DG(i-22:0/a-15:0/0:0) + Pentadecanoyl-CoA => Coenzyme A + TG(i-22:0/a-15:0/15:0); catalysed by Diacylglycerol O-acyltransferase 1 (DGAT1)

Linked pathways
Glycolysis via Dihydroxyacetone phosphate

References
PMID 18238778, PMID 21873652, PMID 16214399, PMID 8944226, PMID 24549054, PMID 7772607, PMID 14702039, PMID 17974005

Pathway: De Novo Triacylglycerol Biosynthesis TG(i-22:0/a-15:0/15:0) (SMP0041989, PW042893)